Cardiolipin Biosynthesis CL(i-12:0/a-13:0/i-22:0/i-19:0)[rac] (SMP0408517)

Organism: Mus musculus
Category: Metabolite Pathway / Metabolic

Description
Cardiolipin (CL) is an important component of the inner mitochondrial membrane where it constitutes about 20% of the total lipid composition. It is essential for the optimal function of numerous enzymes that are involved in mitochondrial energy metabolism (Wikipedia). Cardiolipin biosynthesis occurs mainly in the mitochondria, but there also exists an alternative synthesis route for CDP-diacylglycerol that takes place in the endoplasmic reticulum. This second route may supplement this pathway. All membrane-localized enzymes are coloured dark green in the image. First, dihydroxyacetone phosphate (or glycerone phosphate) from glycolysis is used by the cytosolic enzyme glycerol-3-phosphate dehydrogenase [NAD(+)] to synthesize sn-glycerol 3-phosphate. Second, the mitochondrial outer membrane enzyme glycerol-3-phosphate acyltransferase esterifies an acyl-group to the sn-1 position of sn-glycerol 3-phosphate to form 1-acyl-sn-glycerol 3-phosphate (lysophosphatidic acid or LPA). Third, the enzyme 1-acyl-sn-glycerol-3-phosphate acyltransferase converts LPA into phosphatidic acid (PA or 1,2-diacyl-sn-glycerol 3-phosphate) by esterifying an acyl-group to the sn-2 position of the glycerol backbone. PA is then transferred to the inner mitochondrial membrane to continue cardiolipin synthesis. Fourth, magnesium-dependent phosphatidate cytidylyltransferase catalyzes the conversion of PA into CDP-diacylglycerol. Fifth, CDP-diacylglycerol--glycerol-3-phosphate 3-phosphatidyltransferase synthesizes phosphatidylglycerophosphate (PGP). Sixth, phosphatidylglycerophosphatase and protein-tyrosine phosphatase dephosphorylates PGP to form phosphatidylglycerol (PG). Last, cardiolipin synthase catalyzes the synthesis of cardiolipin by transferring a phosphatidyl group from a second CDP-diacylglycerol to PG. It requires a divalent metal cation cofactor.

Proteins
Glycerol-3-phosphate dehydrogenase [NAD(+)], cytoplasmic (Gpd1, P13707); Glycerol-3-phosphate dehydrogenase [NAD(+)], cytoplasmic (Gpd1, Q5DTS5); 1-Acyl-sn-glycerol-3-phosphate acyltransferase epsilon (Agpat5, Q9D1E8); 1-acyl-sn-glycerol-3-phosphate acyltransferase epsilon (Agpat5, Q8CGN6); Phosphatidate cytidylyltransferase 2 (Cds2, Q99L43); Phosphatidate cytidylyltransferase 2 (Cds2, Q6NSU1); CDP-diacylglycerol--glycerol-3-phosphate 3-phosphatidyltransferase, mitochondrial (Pgs1, Q8BHF7); CDP-diacylglycerol--glycerol-3-phosphate 3-phosphatidyltransferase, mitochondrial (Pgs1, Q8R4R7); Phosphatidylglycerophosphatase and protein-tyrosine phosphatase 1 (Ptpmt1, Q66GT5); Phosphatidylglycerophosphatase and protein-tyrosine phosphatase 1 (Ptpmt1, Q9D622); Glycerol-3-phosphate acyltransferase; Cardiolipin synthase

Genes in the diagram
Gpam, Crls1

Metabolites
Anteisotridecanoyl-CoA; CDP-DG(i-12:0/a-13:0); CDP-DG(i-22:0/i-19:0); Coenzyme A; Cytidine monophosphate; Cytidine triphosphate; Dihydroxyacetone phosphate; Glycerol 3-phosphate; Hydrogen Ion; Isododecanoyl-CoA; LysoPA(i-12:0/0:0); NAD; NADH; PA(i-12:0/a-13:0); PG(16:0/16:0); PGP(i-12:0/a-13:0); Phosphate; Pyrophosphate; Water

Reactions among these elements
1. Dihydroxyacetone phosphate + NADH => Glycerol 3-phosphate + NAD; enzyme: Glycerol-3-phosphate dehydrogenase [NAD(+)], cytoplasmic (Gpd1)
2. Isododecanoyl-CoA + Glycerol 3-phosphate => Coenzyme A + LysoPA(i-12:0/0:0); enzyme: Glycerol-3-phosphate acyltransferase
3. LysoPA(i-12:0/0:0) + Anteisotridecanoyl-CoA => PA(i-12:0/a-13:0) + Coenzyme A; enzyme: 1-Acyl-sn-glycerol-3-phosphate acyltransferase epsilon
4. Cytidine triphosphate + PA(i-12:0/a-13:0) => Pyrophosphate + CDP-DG(i-12:0/a-13:0); enzyme: Phosphatidate cytidylyltransferase 2
5. CDP-DG(i-12:0/a-13:0) + Glycerol 3-phosphate => PGP(i-12:0/a-13:0) + Cytidine monophosphate; enzyme: CDP-diacylglycerol--glycerol-3-phosphate 3-phosphatidyltransferase, mitochondrial

References
PMID 3027100, PMID 3755721, PMID 3015943, PMID 1721057, PMID 16682971, PMID 16141072